Cardiolipin synthase (gene CRLS1, UniProt Q9UJA2, HMDBP03379, locus 20p13-p12.3); also called CLS, Protein GCD10 homolog (part 76 of 79)

Organism: Homo sapiens

Pathways:
Cardiolipin Biosynthesis CL(i-14:0/i-14:0/i-15:0/18:2(9Z,11Z)) (SMP62454); Cardiolipin Biosynthesis CL(i-14:0/i-14:0/i-15:0/a-13:0) (SMP62455); Cardiolipin Biosynthesis CL(i-14:0/i-14:0/i-15:0/a-15:0) (SMP62456); Cardiolipin Biosynthesis CL(i-14:0/i-14:0/i-15:0/a-17:0) (SMP62457); Cardiolipin Biosynthesis CL(i-14:0/i-14:0/i-15:0/a-21:0) (SMP62458); Cardiolipin Biosynthesis CL(i-14:0/i-14:0/i-15:0/a-25:0) (SMP62459); Cardiolipin Biosynthesis CL(i-14:0/i-14:0/i-15:0/i-12:0) (SMP62460); Cardiolipin Biosynthesis CL(i-14:0/i-14:0/i-15:0/i-13:0) (SMP62461); Cardiolipin Biosynthesis CL(i-14:0/i-14:0/i-15:0/i-14:0) (SMP62462); Cardiolipin Biosynthesis CL(i-14:0/i-14:0/i-15:0/i-15:0) (SMP62463); Cardiolipin Biosynthesis CL(i-14:0/i-14:0/i-15:0/i-16:0) (SMP62464); Cardiolipin Biosynthesis CL(i-14:0/i-14:0/i-15:0/i-17:0) (SMP62465); Cardiolipin Biosynthesis CL(i-14:0/i-14:0/i-15:0/i-18:0) (SMP62466); Cardiolipin Biosynthesis CL(i-14:0/i-14:0/i-15:0/i-19:0) (SMP62467); Cardiolipin Biosynthesis CL(i-14:0/i-14:0/i-15:0/i-20:0) (SMP62468); Cardiolipin Biosynthesis CL(i-14:0/i-14:0/i-15:0/i-21:0) (SMP62469); Cardiolipin Biosynthesis CL(i-14:0/i-14:0/i-15:0/i-22:0) (SMP62470); Cardiolipin Biosynthesis CL(i-14:0/i-14:0/i-15:0/i-24:0) (SMP62471); Cardiolipin Biosynthesis CL(i-14:0/i-14:0/i-16:0/18:2(9Z,11Z)) (SMP62472); Cardiolipin Biosynthesis CL(i-14:0/i-14:0/i-16:0/a-13:0) (SMP62473); Cardiolipin Biosynthesis CL(i-14:0/i-14:0/i-16:0/a-15:0) (SMP62474); Cardiolipin Biosynthesis CL(i-14:0/i-14:0/i-16:0/a-17:0) (SMP62475); Cardiolipin Biosynthesis CL(i-14:0/i-14:0/i-16:0/a-21:0) (SMP62476); Cardiolipin Biosynthesis CL(i-14:0/i-14:0/i-16:0/a-25:0) (SMP62477); Cardiolipin Biosynthesis CL(i-14:0/i-14:0/i-16:0/i-12:0) (SMP62478); Cardiolipin Biosynthesis CL(i-14:0/i-14:0/i-16:0/i-13:0) (SMP62479); Cardiolipin Biosynthesis CL(i-14:0/i-14:0/i-16:0/i-14:0) (SMP62480); Cardiolipin Biosynthesis CL(i-14:0/i-14:0/i-16:0/i-15:0) (SMP62481); Cardiolipin Biosynthesis CL(i-14:0/i-14:0/i-16:0/i-16:0) (SMP62482); Cardiolipin Biosynthesis CL(i-14:0/i-14:0/i-16:0/i-17:0) (SMP62483); Cardiolipin Biosynthesis CL(i-14:0/i-14:0/i-16:0/i-18:0) (SMP62484); Cardiolipin Biosynthesis CL(i-14:0/i-14:0/i-16:0/i-19:0) (SMP62485); Cardiolipin Biosynthesis CL(i-14:0/i-14:0/i-16:0/i-20:0) (SMP62486); Cardiolipin Biosynthesis CL(i-14:0/i-14:0/i-16:0/i-21:0) (SMP62487); Cardiolipin Biosynthesis CL(i-14:0/i-14:0/i-16:0/i-22:0) (SMP62488); Cardiolipin Biosynthesis CL(i-14:0/i-14:0/i-16:0/i-24:0) (SMP62489); Cardiolipin Biosynthesis CL(i-14:0/i-14:0/i-17:0/18:2(9Z,11Z)) (SMP62490); Cardiolipin Biosynthesis CL(i-14:0/i-14:0/i-17:0/a-13:0) (SMP62491); Cardiolipin Biosynthesis CL(i-14:0/i-14:0/i-17:0/a-15:0) (SMP62492); Cardiolipin Biosynthesis CL(i-14:0/i-14:0/i-17:0/a-17:0) (SMP62493); Cardiolipin Biosynthesis CL(i-14:0/i-14:0/i-17:0/a-21:0) (SMP62494); Cardiolipin Biosynthesis CL(i-14:0/i-14:0/i-17:0/i-12:0) (SMP62495); Cardiolipin Biosynthesis CL(i-14:0/i-14:0/i-17:0/i-13:0) (SMP62496); Cardiolipin Biosynthesis CL(i-14:0/i-14:0/i-17:0/i-14:0) (SMP62497); Cardiolipin Biosynthesis CL(i-14:0/i-14:0/i-17:0/i-15:0) (SMP62498); Cardiolipin Biosynthesis CL(i-14:0/i-14:0/i-17:0/i-16:0) (SMP62499); Cardiolipin Biosynthesis CL(i-14:0/i-14:0/i-17:0/i-17:0) (SMP62500); Cardiolipin Biosynthesis CL(i-14:0/i-14:0/i-17:0/i-18:0) (SMP62501); Cardiolipin Biosynthesis CL(i-14:0/i-14:0/i-17:0/i-19:0) (SMP62502); Cardiolipin Biosynthesis CL(i-14:0/i-14:0/i-17:0/i-20:0) (SMP62503); Cardiolipin Biosynthesis CL(i-14:0/i-14:0/i-17:0/i-21:0) (SMP62504); Cardiolipin Biosynthesis CL(i-14:0/i-14:0/i-17:0/i-22:0) (SMP62505); Cardiolipin Biosynthesis CL(i-14:0/i-14:0/i-17:0/i-24:0) (SMP62506); Cardiolipin Biosynthesis CL(i-14:0/i-14:0/i-18:0/18:2(9Z,11Z)) (SMP62507); Cardiolipin Biosynthesis CL(i-14:0/i-14:0/i-18:0/a-13:0) (SMP62508); Cardiolipin Biosynthesis CL(i-14:0/i-14:0/i-18:0/a-15:0) (SMP62509); Cardiolipin Biosynthesis CL(i-14:0/i-14:0/i-18:0/a-17:0) (SMP62510); Cardiolipin Biosynthesis CL(i-14:0/i-14:0/i-18:0/a-21:0) (SMP62511); Cardiolipin Biosynthesis CL(i-14:0/i-14:0/i-18:0/a-25:0) (SMP62512); Cardiolipin Biosynthesis CL(i-14:0/i-14:0/i-18:0/i-12:0) (SMP62513); Cardiolipin Biosynthesis CL(i-14:0/i-14:0/i-18:0/i-13:0) (SMP62514); Cardiolipin Biosynthesis CL(i-14:0/i-14:0/i-18:0/i-14:0) (SMP62515); Cardiolipin Biosynthesis CL(i-14:0/i-14:0/i-18:0/i-15:0) (SMP62516); Cardiolipin Biosynthesis CL(i-14:0/i-14:0/i-18:0/i-16:0) (SMP62517); Cardiolipin Biosynthesis CL(i-14:0/i-14:0/i-18:0/i-17:0) (SMP62518); Cardiolipin Biosynthesis CL(i-14:0/i-14:0/i-18:0/i-18:0) (SMP62519); Cardiolipin Biosynthesis CL(i-14:0/i-14:0/i-18:0/i-19:0) (SMP62520); Cardiolipin Biosynthesis CL(i-14:0/i-14:0/i-18:0/i-20:0) (SMP62521); Cardiolipin Biosynthesis CL(i-14:0/i-14:0/i-18:0/i-21:0) (SMP62522); Cardiolipin Biosynthesis CL(i-14:0/i-14:0/i-18:0/i-22:0) (SMP62523); Cardiolipin Biosynthesis CL(i-14:0/i-14:0/i-18:0/i-24:0) (SMP62524); Cardiolipin Biosynthesis CL(i-14:0/i-14:0/i-19:0/18:2(9Z,11Z)) (SMP62525); Cardiolipin Biosynthesis CL(i-14:0/i-14:0/i-19:0/a-13:0) (SMP62526); Cardiolipin Biosynthesis CL(i-14:0/i-14:0/i-19:0/a-15:0) (SMP62527); Cardiolipin Biosynthesis CL(i-14:0/i-14:0/i-19:0/a-17:0) (SMP62528); Cardiolipin Biosynthesis CL(i-14:0/i-14:0/i-19:0/a-21:0) (SMP62529); Cardiolipin Biosynthesis CL(i-14:0/i-14:0/i-19:0/a-25:0) (SMP62530); Cardiolipin Biosynthesis CL(i-14:0/i-14:0/i-19:0/i-12:0) (SMP62531); Cardiolipin Biosynthesis CL(i-14:0/i-14:0/i-19:0/i-13:0) (SMP62532); Cardiolipin Biosynthesis CL(i-14:0/i-14:0/i-19:0/i-14:0) (SMP62533); Cardiolipin Biosynthesis CL(i-14:0/i-14:0/i-19:0/i-15:0) (SMP62534); Cardiolipin Biosynthesis CL(i-14:0/i-14:0/i-19:0/i-16:0) (SMP62535); Cardiolipin Biosynthesis CL(i-14:0/i-14:0/i-19:0/i-17:0) (SMP62536); Cardiolipin Biosynthesis CL(i-14:0/i-14:0/i-19:0/i-18:0) (SMP62537); Cardiolipin Biosynthesis CL(i-14:0/i-14:0/i-19:0/i-19:0) (SMP62538); Cardiolipin Biosynthesis CL(i-14:0/i-14:0/i-19:0/i-20:0) (SMP62539); Cardiolipin Biosynthesis CL(i-14:0/i-14:0/i-19:0/i-21:0) (SMP62540); Cardiolipin Biosynthesis CL(i-14:0/i-14:0/i-19:0/i-22:0) (SMP62541); Cardiolipin Biosynthesis CL(i-14:0/i-14:0/i-19:0/i-24:0) (SMP62542); Cardiolipin Biosynthesis CL(i-14:0/i-14:0/i-20:0/18:2(9Z,11Z)) (SMP62543); Cardiolipin Biosynthesis CL(i-14:0/i-14:0/i-20:0/a-13:0) (SMP62544); Cardiolipin Biosynthesis CL(i-14:0/i-14:0/i-20:0/a-15:0) (SMP62545); Cardiolipin Biosynthesis CL(i-14:0/i-14:0/i-20:0/a-17:0) (SMP62546); Cardiolipin Biosynthesis CL(i-14:0/i-14:0/i-20:0/a-21:0) (SMP62547); Cardiolipin Biosynthesis CL(i-14:0/i-14:0/i-20:0/a-25:0) (SMP62548); Cardiolipin Biosynthesis CL(i-14:0/i-14:0/i-20:0/i-12:0) (SMP62549); Cardiolipin Biosynthesis CL(i-14:0/i-14:0/i-20:0/i-13:0) (SMP62550); Cardiolipin Biosynthesis CL(i-14:0/i-14:0/i-20:0/i-14:0) (SMP62551); Cardiolipin Biosynthesis CL(i-14:0/i-14:0/i-20:0/i-15:0) (SMP62552); Cardiolipin Biosynthesis CL(i-14:0/i-14:0/i-20:0/i-16:0) (SMP62553); Cardiolipin Biosynthesis CL(i-14:0/i-14:0/i-20:0/i-17:0) (SMP62554); Cardiolipin Biosynthesis CL(i-14:0/i-14:0/i-20:0/i-18:0) (SMP62555); Cardiolipin Biosynthesis CL(i-14:0/i-14:0/i-20:0/i-19:0) (SMP62556); Cardiolipin Biosynthesis CL(i-14:0/i-14:0/i-20:0/i-20:0) (SMP62557); Cardiolipin Biosynthesis CL(i-14:0/i-14:0/i-20:0/i-21:0) (SMP62558); Cardiolipin Biosynthesis CL(i-14:0/i-14:0/i-20:0/i-22:0) (SMP62559); Cardiolipin Biosynthesis CL(i-14:0/i-14:0/i-20:0/i-24:0) (SMP62560); Cardiolipin Biosynthesis CL(i-14:0/i-14:0/i-21:0/18:2(9Z,11Z)) (SMP62561); Cardiolipin Biosynthesis CL(i-14:0/i-14:0/i-21:0/a-13:0) (SMP62562); Cardiolipin Biosynthesis CL(i-14:0/i-14:0/i-21:0/a-15:0) (SMP62563); Cardiolipin Biosynthesis CL(i-14:0/i-14:0/i-21:0/a-17:0) (SMP62564); Cardiolipin Biosynthesis CL(i-14:0/i-14:0/i-21:0/a-21:0) (SMP62565); Cardiolipin Biosynthesis CL(i-14:0/i-14:0/i-21:0/a-25:0) (SMP62566); Cardiolipin Biosynthesis CL(i-14:0/i-14:0/i-21:0/i-12:0) (SMP62567); Cardiolipin Biosynthesis CL(i-14:0/i-14:0/i-21:0/i-13:0) (SMP62568); Cardiolipin Biosynthesis CL(i-14:0/i-14:0/i-21:0/i-14:0) (SMP62569); Cardiolipin Biosynthesis CL(i-14:0/i-14:0/i-21:0/i-15:0) (SMP62570); Cardiolipin Biosynthesis CL(i-14:0/i-14:0/i-21:0/i-16:0) (SMP62571); Cardiolipin Biosynthesis CL(i-14:0/i-14:0/i-21:0/i-17:0) (SMP62572); Cardiolipin Biosynthesis CL(i-14:0/i-14:0/i-21:0/i-18:0) (SMP62573); Cardiolipin Biosynthesis CL(i-14:0/i-14:0/i-21:0/i-19:0) (SMP62574); Cardiolipin Biosynthesis CL(i-14:0/i-14:0/i-21:0/i-20:0) (SMP62575); Cardiolipin Biosynthesis CL(i-14:0/i-14:0/i-21:0/i-21:0) (SMP62576); Cardiolipin Biosynthesis CL(i-14:0/i-14:0/i-21:0/i-22:0) (SMP62577); Cardiolipin Biosynthesis CL(i-14:0/i-14:0/i-21:0/i-24:0) (SMP62578); Cardiolipin Biosynthesis CL(i-14:0/i-14:0/i-22:0/18:2(9Z,11Z)) (SMP62579); Cardiolipin Biosynthesis CL(i-14:0/i-14:0/i-22:0/a-13:0) (SMP62580); Cardiolipin Biosynthesis CL(i-14:0/i-14:0/i-22:0/a-15:0) (SMP62581); Cardiolipin Biosynthesis CL(i-14:0/i-14:0/i-22:0/a-17:0) (SMP62582); Cardiolipin Biosynthesis CL(i-14:0/i-14:0/i-22:0/a-21:0) (SMP62583); Cardiolipin Biosynthesis CL(i-14:0/i-14:0/i-22:0/a-25:0) (SMP62584); Cardiolipin Biosynthesis CL(i-14:0/i-14:0/i-22:0/i-12:0) (SMP62585); Cardiolipin Biosynthesis CL(i-14:0/i-14:0/i-22:0/i-13:0) (SMP62586); Cardiolipin Biosynthesis CL(i-14:0/i-14:0/i-22:0/i-14:0) (SMP62587); Cardiolipin Biosynthesis CL(i-14:0/i-14:0/i-22:0/i-15:0) (SMP62588); Cardiolipin Biosynthesis CL(i-14:0/i-14:0/i-22:0/i-16:0) (SMP62589); Cardiolipin Biosynthesis CL(i-14:0/i-14:0/i-22:0/i-17:0) (SMP62590); Cardiolipin Biosynthesis CL(i-14:0/i-14:0/i-22:0/i-18:0) (SMP62591); Cardiolipin Biosynthesis CL(i-14:0/i-14:0/i-22:0/i-19:0) (SMP62592); Cardiolipin Biosynthesis CL(i-14:0/i-14:0/i-22:0/i-20:0) (SMP62593); Cardiolipin Biosynthesis CL(i-14:0/i-14:0/i-22:0/i-21:0) (SMP62594); Cardiolipin Biosynthesis CL(i-14:0/i-14:0/i-22:0/i-22:0) (SMP62595); Cardiolipin Biosynthesis CL(i-14:0/i-14:0/i-22:0/i-24:0) (SMP62596); Cardiolipin Biosynthesis CL(i-14:0/i-14:0/i-24:0/18:2(9Z,11Z)) (SMP62597); Cardiolipin Biosynthesis CL(i-14:0/i-14:0/i-24:0/a-13:0) (SMP62598); Cardiolipin Biosynthesis CL(i-14:0/i-14:0/i-24:0/a-15:0) (SMP62599); Cardiolipin Biosynthesis CL(i-14:0/i-14:0/i-24:0/a-17:0) (SMP62600); Cardiolipin Biosynthesis CL(i-14:0/i-14:0/i-24:0/a-21:0) (SMP62601); Cardiolipin Biosynthesis CL(i-14:0/i-14:0/i-24:0/a-25:0) (SMP62602); Cardiolipin Biosynthesis CL(i-14:0/i-14:0/i-24:0/i-12:0) (SMP62603); Cardiolipin Biosynthesis CL(i-14:0/i-14:0/i-24:0/i-13:0) (SMP62604); Cardiolipin Biosynthesis CL(i-14:0/i-14:0/i-24:0/i-14:0) (SMP62605); Cardiolipin Biosynthesis CL(i-14:0/i-14:0/i-24:0/i-15:0) (SMP62606); Cardiolipin Biosynthesis CL(i-14:0/i-14:0/i-24:0/i-16:0) (SMP62607); Cardiolipin Biosynthesis CL(i-14:0/i-14:0/i-24:0/i-17:0) (SMP62608); Cardiolipin Biosynthesis CL(i-14:0/i-14:0/i-24:0/i-18:0) (SMP62609); Cardiolipin Biosynthesis CL(i-14:0/i-14:0/i-24:0/i-19:0) (SMP62610); Cardiolipin Biosynthesis CL(i-14:0/i-14:0/i-24:0/i-20:0) (SMP62611); Cardiolipin Biosynthesis CL(i-14:0/i-14:0/i-24:0/i-21:0) (SMP62612); Cardiolipin Biosynthesis CL(i-14:0/i-14:0/i-24:0/i-22:0) (SMP62613); Cardiolipin Biosynthesis CL(i-14:0/i-14:0/i-24:0/i-24:0) (SMP62614); Cardiolipin Biosynthesis CL(i-14:0/i-15:0/18:2(9Z,11Z)/18:2(9Z,11Z)) (SMP62615); Cardiolipin Biosynthesis CL(i-14:0/i-15:0/18:2(9Z,11Z)/a-13:0) (SMP62616); Cardiolipin Biosynthesis CL(i-14:0/i-15:0/18:2(9Z,11Z)/a-15:0) (SMP62617); Cardiolipin Biosynthesis CL(i-14:0/i-15:0/18:2(9Z,11Z)/a-17:0) (SMP62618); Cardiolipin Biosynthesis CL(i-14:0/i-15:0/18:2(9Z,11Z)/a-21:0) (SMP62619); Cardiolipin Biosynthesis CL(i-14:0/i-15:0/18:2(9Z,11Z)/a-25:0) (SMP62620); Cardiolipin Biosynthesis CL(i-14:0/i-15:0/18:2(9Z,11Z)/i-12:0) (SMP62626); Cardiolipin Biosynthesis CL(i-14:0/i-15:0/18:2(9Z,11Z)/i-13:0) (SMP62627); Cardiolipin Biosynthesis CL(i-14:0/i-15:0/18:2(9Z,11Z)/i-14:0) (SMP62628); Cardiolipin Biosynthesis CL(i-14:0/i-15:0/18:2(9Z,11Z)/i-15:0) (SMP62629); Cardiolipin Biosynthesis CL(i-14:0/i-15:0/18:2(9Z,11Z)/i-16:0) (SMP62630); Cardiolipin Biosynthesis CL(i-14:0/i-15:0/18:2(9Z,11Z)/i-17:0) (SMP62631); Cardiolipin Biosynthesis CL(i-14:0/i-15:0/18:2(9Z,11Z)/i-18:0) (SMP62632); Cardiolipin Biosynthesis CL(i-14:0/i-15:0/18:2(9Z,11Z)/i-19:0) (SMP62633); Cardiolipin Biosynthesis CL(i-14:0/i-15:0/18:2(9Z,11Z)/i-20:0) (SMP62634); Cardiolipin Biosynthesis CL(i-14:0/i-15:0/18:2(9Z,11Z)/i-21:0) (SMP62635); Cardiolipin Biosynthesis CL(i-14:0/i-15:0/18:2(9Z,11Z)/i-22:0) (SMP62636); Cardiolipin Biosynthesis CL(i-14:0/i-15:0/18:2(9Z,11Z)/i-24:0) (SMP62637); Cardiolipin Biosynthesis CL(i-14:0/i-15:0/a-13:0/18:2(9Z,11Z)) (SMP62638); Cardiolipin Biosynthesis CL(i-14:0/i-15:0/a-13:0/a-13:0) (SMP62639); Cardiolipin Biosynthesis CL(i-14:0/i-15:0/a-13:0/a-15:0) (SMP62640); Cardiolipin Biosynthesis CL(i-14:0/i-15:0/a-13:0/a-17:0) (SMP62641); Cardiolipin Biosynthesis CL(i-14:0/i-15:0/a-13:0/a-21:0) (SMP62642); Cardiolipin Biosynthesis CL(i-14:0/i-15:0/a-13:0/a-25:0) (SMP62643); Cardiolipin Biosynthesis CL(i-14:0/i-15:0/a-13:0/i-12:0) (SMP62644); Cardiolipin Biosynthesis CL(i-14:0/i-15:0/a-13:0/i-13:0) (SMP62645); Cardiolipin Biosynthesis CL(i-14:0/i-15:0/a-13:0/i-14:0) (SMP62646); Cardiolipin Biosynthesis CL(i-14:0/i-15:0/a-13:0/i-15:0) (SMP62647); Cardiolipin Biosynthesis CL(i-14:0/i-15:0/a-13:0/i-16:0) (SMP62648); Cardiolipin Biosynthesis CL(i-14:0/i-15:0/a-13:0/i-17:0) (SMP62649); Cardiolipin Biosynthesis CL(i-14:0/i-15:0/a-13:0/i-18:0) (SMP62650); Cardiolipin Biosynthesis CL(i-14:0/i-15:0/a-13:0/i-19:0) (SMP62651); Cardiolipin Biosynthesis CL(i-14:0/i-15:0/a-13:0/i-20:0) (SMP62652); Cardiolipin Biosynthesis CL(i-14:0/i-15:0/a-13:0/i-21:0) (SMP62653); Cardiolipin Biosynthesis CL(i-14:0/i-15:0/a-13:0/i-22:0) (SMP62654); Cardiolipin Biosynthesis CL(i-14:0/i-15:0/a-13:0/i-24:0) (SMP62655); Cardiolipin Biosynthesis CL(i-14:0/i-15:0/a-15:0/18:2(9Z,11Z)) (SMP62656); Cardiolipin Biosynthesis CL(i-14:0/i-15:0/a-15:0/a-13:0) (SMP62657); Cardiolipin Biosynthesis CL(i-14:0/i-15:0/a-15:0/a-15:0) (SMP62658); Cardiolipin Biosynthesis CL(i-14:0/i-15:0/a-15:0/a-17:0) (SMP62659); Cardiolipin Biosynthesis CL(i-14:0/i-15:0/a-15:0/a-21:0) (SMP62660); Cardiolipin Biosynthesis CL(i-14:0/i-15:0/a-15:0/a-25:0) (SMP62661); Cardiolipin Biosynthesis CL(i-14:0/i-15:0/a-15:0/i-12:0) (SMP62662); Cardiolipin Biosynthesis CL(i-14:0/i-15:0/a-15:0/i-13:0) (SMP62663); Cardiolipin Biosynthesis CL(i-14:0/i-15:0/a-15:0/i-14:0) (SMP62664); Cardiolipin Biosynthesis CL(i-14:0/i-15:0/a-15:0/i-15:0) (SMP62665); Cardiolipin Biosynthesis CL(i-14:0/i-15:0/a-15:0/i-16:0) (SMP62666); Cardiolipin Biosynthesis CL(i-14:0/i-15:0/a-15:0/i-17:0) (SMP62667); Cardiolipin Biosynthesis CL(i-14:0/i-15:0/a-15:0/i-18:0) (SMP62668); Cardiolipin Biosynthesis CL(i-14:0/i-15:0/a-15:0/i-19:0) (SMP62669); Cardiolipin Biosynthesis CL(i-14:0/i-15:0/a-15:0/i-20:0) (SMP62670); Cardiolipin Biosynthesis CL(i-14:0/i-15:0/a-15:0/i-21:0) (SMP62671); Cardiolipin Biosynthesis CL(i-14:0/i-15:0/a-15:0/i-22:0) (SMP62672); Cardiolipin Biosynthesis CL(i-14:0/i-15:0/a-15:0/i-24:0) (SMP62673); Cardiolipin Biosynthesis CL(i-14:0/i-15:0/a-17:0/18:2(9Z,11Z)) (SMP62674); Cardiolipin Biosynthesis CL(i-14:0/i-15:0/a-17:0/a-13:0) (SMP62675); Cardiolipin Biosynthesis CL(i-14:0/i-15:0/a-17:0/a-15:0) (SMP62676); Cardiolipin Biosynthesis CL(i-14:0/i-15:0/a-17:0/a-17:0) (SMP62677); Cardiolipin Biosynthesis CL(i-14:0/i-15:0/a-17:0/a-21:0) (SMP62678); Cardiolipin Biosynthesis CL(i-14:0/i-15:0/a-17:0/a-25:0) (SMP62679); Cardiolipin Biosynthesis CL(i-14:0/i-15:0/a-17:0/i-12:0) (SMP62680); Cardiolipin Biosynthesis CL(i-14:0/i-15:0/a-17:0/i-13:0) (SMP62681); Cardiolipin Biosynthesis CL(i-14:0/i-15:0/a-17:0/i-14:0) (SMP62682); Cardiolipin Biosynthesis CL(i-14:0/i-15:0/a-17:0/i-15:0) (SMP62683); Cardiolipin Biosynthesis CL(i-14:0/i-15:0/a-17:0/i-16:0) (SMP62684); Cardiolipin Biosynthesis CL(i-14:0/i-15:0/a-17:0/i-17:0) (SMP62685); Cardiolipin Biosynthesis CL(i-14:0/i-15:0/a-17:0/i-18:0) (SMP62686); Cardiolipin Biosynthesis CL(i-14:0/i-15:0/a-17:0/i-19:0) (SMP62687); Cardiolipin Biosynthesis CL(i-14:0/i-15:0/a-17:0/i-20:0) (SMP62688); Cardiolipin Biosynthesis CL(i-14:0/i-15:0/a-17:0/i-21:0) (SMP62689); Cardiolipin Biosynthesis CL(i-14:0/i-15:0/a-17:0/i-22:0) (SMP62690); Cardiolipin Biosynthesis CL(i-14:0/i-15:0/a-17:0/i-24:0) (SMP62691); Cardiolipin Biosynthesis CL(i-14:0/i-15:0/a-21:0/18:2(9Z,11Z)) (SMP62692); Cardiolipin Biosynthesis CL(i-14:0/i-15:0/a-21:0/a-13:0) (SMP62693); Cardiolipin Biosynthesis CL(i-14:0/i-15:0/a-21:0/a-15:0) (SMP62694); Cardiolipin Biosynthesis CL(i-14:0/i-15:0/a-21:0/a-17:0) (SMP62695); Cardiolipin Biosynthesis CL(i-14:0/i-15:0/a-21:0/a-21:0) (SMP62696); Cardiolipin Biosynthesis CL(i-14:0/i-15:0/a-21:0/a-25:0) (SMP62697); Cardiolipin Biosynthesis CL(i-14:0/i-15:0/a-21:0/i-12:0) (SMP62698); Cardiolipin Biosynthesis CL(i-14:0/i-15:0/a-21:0/i-13:0) (SMP62699); Cardiolipin Biosynthesis CL(i-14:0/i-15:0/a-21:0/i-15:0) (SMP62700); Cardiolipin Biosynthesis CL(i-14:0/i-15:0/a-21:0/i-16:0) (SMP62701); Cardiolipin Biosynthesis CL(i-14:0/i-15:0/a-21:0/i-17:0) (SMP62702); Cardiolipin Biosynthesis CL(i-14:0/i-15:0/a-21:0/i-18:0) (SMP62703); Cardiolipin Biosynthesis CL(i-14:0/i-15:0/a-21:0/i-19:0) (SMP62704); Cardiolipin Biosynthesis CL(i-14:0/i-15:0/a-21:0/i-20:0) (SMP62705); Cardiolipin Biosynthesis CL(i-14:0/i-15:0/a-21:0/i-21:0) (SMP62706); Cardiolipin Biosynthesis CL(i-14:0/i-15:0/a-21:0/i-22:0) (SMP62707); Cardiolipin Biosynthesis CL(i-14:0/i-15:0/a-21:0/i-24:0) (SMP62708); Cardiolipin Biosynthesis CL(i-14:0/i-15:0/a-25:0/18:2(9Z,11Z)) (SMP62709); Cardiolipin Biosynthesis CL(i-14:0/i-15:0/a-25:0/a-13:0) (SMP62710); Cardiolipin Biosynthesis CL(i-14:0/i-15:0/a-25:0/a-15:0) (SMP62711); Cardiolipin Biosynthesis CL(i-14:0/i-15:0/a-25:0/a-17:0) (SMP62712); Cardiolipin Biosynthesis CL(i-14:0/i-15:0/a-25:0/a-21:0) (SMP62713); Cardiolipin Biosynthesis CL(i-14:0/i-15:0/a-25:0/a-25:0) (SMP62714); Cardiolipin Biosynthesis CL(i-14:0/i-15:0/a-25:0/i-12:0) (SMP62715); Cardiolipin Biosynthesis CL(i-14:0/i-15:0/a-25:0/i-13:0) (SMP62716); Cardiolipin Biosynthesis CL(i-14:0/i-15:0/a-25:0/i-14:0) (SMP62717); Cardiolipin Biosynthesis CL(i-14:0/i-15:0/a-25:0/i-15:0) (SMP62718); Cardiolipin Biosynthesis CL(i-14:0/i-15:0/a-25:0/i-16:0) (SMP62719); Cardiolipin Biosynthesis CL(i-14:0/i-15:0/a-25:0/i-17:0) (SMP62720); Cardiolipin Biosynthesis CL(i-14:0/i-15:0/a-25:0/i-18:0) (SMP62721); Cardiolipin Biosynthesis CL(i-14:0/i-15:0/a-25:0/i-19:0) (SMP62722); Cardiolipin Biosynthesis CL(i-14:0/i-15:0/a-25:0/i-20:0) (SMP62723); Cardiolipin Biosynthesis CL(i-14:0/i-15:0/a-25:0/i-21:0) (SMP62724); Cardiolipin Biosynthesis CL(i-14:0/i-15:0/a-25:0/i-22:0) (SMP62725); Cardiolipin Biosynthesis CL(i-14:0/i-15:0/a-25:0/i-24:0) (SMP62726); Cardiolipin Biosynthesis CL(i-14:0/i-15:0/i-12:0/18:2(9Z,11Z)) (SMP62727); Cardiolipin Biosynthesis CL(i-14:0/i-15:0/i-12:0/a-13:0) (SMP62728); Cardiolipin Biosynthesis CL(i-14:0/i-15:0/i-12:0/a-15:0) (SMP62729); Cardiolipin Biosynthesis CL(i-14:0/i-15:0/i-12:0/a-17:0) (SMP62730); Cardiolipin Biosynthesis CL(i-14:0/i-15:0/i-12:0/a-21:0) (SMP62731); Cardiolipin Biosynthesis CL(i-14:0/i-15:0/i-12:0/a-25:0) (SMP62732); Cardiolipin Biosynthesis CL(i-14:0/i-15:0/i-12:0/i-12:0) (SMP62733); Cardiolipin Biosynthesis CL(i-14:0/i-15:0/i-12:0/i-13:0) (SMP62734); Cardiolipin Biosynthesis CL(i-14:0/i-15:0/i-12:0/i-14:0) (SMP62735); Cardiolipin Biosynthesis CL(i-14:0/i-15:0/i-12:0/i-15:0) (SMP62736); Cardiolipin Biosynthesis CL(i-14:0/i-15:0/i-12:0/i-16:0) (SMP62737); Cardiolipin Biosynthesis CL(i-14:0/i-15:0/i-12:0/i-17:0) (SMP62738); Cardiolipin Biosynthesis CL(i-14:0/i-15:0/i-12:0/i-18:0) (SMP62739); Cardiolipin Biosynthesis CL(i-14:0/i-15:0/i-12:0/i-19:0) (SMP62740); Cardiolipin Biosynthesis CL(i-14:0/i-15:0/i-12:0/i-20:0) (SMP62741); Cardiolipin Biosynthesis CL(i-14:0/i-15:0/i-12:0/i-21:0) (SMP62742); Cardiolipin Biosynthesis CL(i-14:0/i-15:0/i-12:0/i-22:0) (SMP62743); Cardiolipin Biosynthesis CL(i-14:0/i-15:0/i-12:0/i-24:0) (SMP62744); Cardiolipin Biosynthesis CL(i-14:0/i-15:0/i-13:0/18:2(9Z,11Z)) (SMP62745); Cardiolipin Biosynthesis CL(i-14:0/i-15:0/i-13:0/a-13:0) (SMP62746); Cardiolipin Biosynthesis CL(i-14:0/i-15:0/i-13:0/a-15:0) (SMP62747); Cardiolipin Biosynthesis CL(i-14:0/i-15:0/i-13:0/a-17:0) (SMP62748); Cardiolipin Biosynthesis CL(i-14:0/i-15:0/i-13:0/a-21:0) (SMP62749); Cardiolipin Biosynthesis CL(i-14:0/i-15:0/i-13:0/a-25:0) (SMP62750); Cardiolipin Biosynthesis CL(i-14:0/i-15:0/i-13:0/i-12:0) (SMP62751); Cardiolipin Biosynthesis CL(i-14:0/i-15:0/i-13:0/i-13:0) (SMP62752); Cardiolipin Biosynthesis CL(i-14:0/i-15:0/i-13:0/i-14:0) (SMP62753); Cardiolipin Biosynthesis CL(i-14:0/i-15:0/i-13:0/i-15:0) (SMP62754); Cardiolipin Biosynthesis CL(i-14:0/i-15:0/i-13:0/i-16:0) (SMP62755); Cardiolipin Biosynthesis CL(i-14:0/i-15:0/i-13:0/i-17:0) (SMP62756); Cardiolipin Biosynthesis CL(i-14:0/i-15:0/i-13:0/i-18:0) (SMP62757); Cardiolipin Biosynthesis CL(i-14:0/i-15:0/i-13:0/i-19:0) (SMP62758); Cardiolipin Biosynthesis CL(i-14:0/i-15:0/i-13:0/i-20:0) (SMP62759); Cardiolipin Biosynthesis CL(i-14:0/i-15:0/i-13:0/i-21:0) (SMP62760); Cardiolipin Biosynthesis CL(i-14:0/i-15:0/i-13:0/i-22:0) (SMP62761); Cardiolipin Biosynthesis CL(i-14:0/i-15:0/i-13:0/i-24:0) (SMP62762); Cardiolipin Biosynthesis CL(i-14:0/i-15:0/i-14:0/18:2(9Z,11Z)) (SMP62763); Cardiolipin Biosynthesis CL(i-14:0/i-15:0/i-14:0/a-13:0) (SMP62764); Cardiolipin Biosynthesis CL(i-14:0/i-15:0/i-14:0/a-15:0) (SMP62765); Cardiolipin Biosynthesis CL(i-14:0/i-15:0/i-14:0/a-17:0) (SMP62766); Cardiolipin Biosynthesis CL(i-14:0/i-15:0/i-14:0/a-21:0) (SMP62767); Cardiolipin Biosynthesis CL(i-14:0/i-15:0/i-14:0/a-25:0) (SMP62768); Cardiolipin Biosynthesis CL(i-14:0/i-15:0/i-14:0/i-12:0) (SMP62769); Cardiolipin Biosynthesis CL(i-14:0/i-15:0/i-14:0/i-13:0) (SMP62770); Cardiolipin Biosynthesis CL(i-14:0/i-15:0/i-14:0/i-14:0) (SMP62771); Cardiolipin Biosynthesis CL(i-14:0/i-15:0/i-14:0/i-15:0) (SMP62772); Cardiolipin Biosynthesis CL(i-14:0/i-15:0/i-14:0/i-16:0) (SMP62773); Cardiolipin Biosynthesis CL(i-14:0/i-15:0/i-14:0/i-17:0) (SMP62774); Cardiolipin Biosynthesis CL(i-14:0/i-15:0/i-14:0/i-18:0) (SMP62775); Cardiolipin Biosynthesis CL(i-14:0/i-15:0/i-14:0/i-19:0) (SMP62776); Cardiolipin Biosynthesis CL(i-14:0/i-15:0/i-14:0/i-20:0) (SMP62777); Cardiolipin Biosynthesis CL(i-14:0/i-15:0/i-14:0/i-21:0) (SMP62778)